AGORA2 Cutibacterium acnes HL037PA1: Beta-alanine metabolism
Organism: Cutibacterium acnes HL037PA1
6 reactions and 8 genes.

1. Aminobutyraldehyde Dehydrogenase (ABUTD), EC 1.2.1.-, 1.2.1.19, 1.2.1.3
   4-Aminobutanal + H2O + NAD+ → 4-Aminobutanoate + 2 H+ + NADH  (cytosol)
   Genes: WP_002544332.1 or (HMPREF9620_RS08815 or WP_002544238.1)
   Rhea 19108; KEGG R02549; MetaNetX MNXR95191

2. 4-Aminobutyraldehyde:nad[c]+ oxidoreductase (ABUTR), EC 1.2.1.3
   4-Aminobutanal + H2O + NADP+ ⇌ 4-Aminobutanoate + 2 H+ + NADPH  (cytosol)
   Genes: WP_002544332.1
   MetaNetX MNXR14923

3. beta-Alanyl-CoA cmmonia-lyase (BACOAAL)
   beta-Alanyl-CoA ⇌ H+ + Ammonium + acryloyl-CoA(4-)  (cytosol)
   Genes: WP_002519413.1 or HMPREF9620_RS00310

4. Beta-Aminopropion Aldehyde:NAD+ Oxidoreductase (BAMPPALDOX)
   beta-Aminopropion aldehyde + H2O + NAD+ → beta-alanine + 2 H+ + NADH  (cytosol)
   Genes: WP_002544332.1
   MetaNetX MNXR95891

5. N-(D-1-carboxyethyl)-beta-alanine:NAD+ oxidoreductase(beta-alanine-forming) (CEBALAOR)
   beta-Alanopine + H2O + NAD+ ⇌ beta-alanine + H+ + NADH + Pyruvate  (cytosol)
   Genes: HMPREF9620_RS06890

6. N-Acetyl-beta-alanine amidohydrolase (NABALAAH)
   H2O + N-Acetyl-beta-alanine ⇌ Acetate + beta-alanine  (cytosol)
   Genes: WP_002516723.1 or HMPREF9620_RS09575

Genes: WP_002544332.1, HMPREF9620_RS08815, WP_002544238.1, WP_002519413.1, HMPREF9620_RS00310, HMPREF9620_RS06890, WP_002516723.1, HMPREF9620_RS09575